# Metabolic pathways - Methanobacterium sp. MZ-A1 (part 4 of 4)
KEGG pathway metn01100
Organism: Methanobacterium sp. MZ-A1 (Prokaryotes > Archaea > Methanobacteriota > Methanobacterium)
The steps and any description are KEGG's general ones. This genome's genes are matched to them by orthology.

## Further reactions
* L-Phenylalanine <=> 2-Phenylacetamide. L-Phenylalanine + Oxygen <=> 2-Phenylacetamide + CO2 (R00698, EC 1.11.1.21). Catalysed by catalase-peroxidase: BK008_03515.
* 4-Coumaryl alcohol <=> p-Hydroxyphenyl lignin (R04007, EC 1.11.1.21). Catalysed by catalase-peroxidase: BK008_03515.
* Coniferyl alcohol <=> Guaiacyl lignin (R02596, EC 1.11.1.21). Catalysed by catalase-peroxidase: BK008_03515.
* Sinapyl alcohol <=> Syringyl lignin (R03919, EC 1.11.1.21). Catalysed by catalase-peroxidase: BK008_03515.
* Itaconate <=> Itaconyl-CoA. ATP + Itaconate + CoA <=> ADP + Orthophosphate + Itaconyl-CoA (R02404, EC 6.2.1.5). Catalysed by succinyl-CoA synthetase alpha subunit: BK008_01305; succinyl-CoA synthetase beta subunit: BK008_06535.
* Itaconate <=> Itaconyl-CoA. Succinyl-CoA + Itaconate <=> Succinate + Itaconyl-CoA (R02407, EC 2.8.3.-). Catalysed by itaconate CoA-transferase: BK008_05040.
* 6-Deoxy-5-ketofructose 1-phosphate <=> 2-Amino-3,7-dideoxy-D-threo-hept-6-ulosonic acid. L-Aspartate 4-semialdehyde + 6-Deoxy-5-ketofructose 1-phosphate <=> 2-Amino-3,7-dideoxy-D-threo-hept-6-ulosonic acid + Hydroxypyruvaldehyde phosphate (R08568, EC 2.2.1.10). Catalysed by fructose-bisphosphate aldolase / 2-amino-3,7-dideoxy-D-threo-hept-6-ulosonate synthase: BK008_10575.
* 2-Amino-3,7-dideoxy-D-threo-hept-6-ulosonic acid <=> 3-Dehydroquinate. 2-Amino-3,7-dideoxy-D-threo-hept-6-ulosonic acid + H2O + NAD+ <=> 3-Dehydroquinate + Ammonia + NADH + H+ (R08569, EC 1.4.1.24). Catalysed by 3-dehydroquinate synthase II: BK008_10570.
* GTP <=> 3',5'-Cyclic GMP. GTP <=> 3',5'-Cyclic GMP + Diphosphate (R00434, EC 4.6.1.1). Catalysed by adenylate cyclase, class 2: BK008_07195.
* GMP <=> Guanosine. ATP + Guanosine <=> ADP + GMP (R01228, EC 2.7.1.73). Catalysed by nucleoside kinase: BK008_05935.
* Xanthosine 5'-phosphate <=> Xanthosine. Xanthosine 5'-phosphate + H2O <=> Xanthosine + Orthophosphate (R02719, EC 3.1.3.5). Catalysed by 5'/3'-nucleotidase: BK008_05275.
* dGTP <=> dGMP. dGTP + H2O <=> dGMP + Diphosphate (R01855, EC 3.6.1.-). Catalysed by XTP/dITP diphosphohydrolase: BK008_05215.
* Deoxyguanosine <=> dGMP. dGMP + H2O <=> Deoxyguanosine + Orthophosphate (R01968, EC 3.1.3.5). Catalysed by 5'/3'-nucleotidase: BK008_05275.
* GTP <=> 2-Amino-5-formylamino-6-(5-phospho-D-ribosylamino)pyrimidin-4(3H)-one. GTP + 3 H2O <=> 2-Amino-5-formylamino-6-(5-phospho-D-ribosylamino)pyrimidin-4(3H)-one + 2 Orthophosphate (R07306, EC 3.5.4.29). Catalysed by GTP cyclohydrolase IIa: BK008_06430.
* 2-Amino-5-formylamino-6-(5-phospho-D-ribosylamino)pyrimidin-4(3H)-one <=> 2,5-Diamino-6-(5-phospho-D-ribosylamino)pyrimidin-4(3H)-one. 2-Amino-5-formylamino-6-(5-phospho-D-ribosylamino)pyrimidin-4(3H)-one + H2O <=> 2,5-Diamino-6-(5-phospho-D-ribosylamino)pyrimidin-4(3H)-one + Formate (R09374, EC 3.5.1.102). Catalysed by 2-amino-5-formylamino-6-ribosylaminopyrimidin-4(3H)-one 5'-monophosphate deformylase: BK008_07405.
* GTP <=> 7,8-Dihydroneopterin 2',3'-cyclic phosphate. GTP + H2O <=> 7,8-Dihydroneopterin 2',3'-cyclic phosphate + Formate + Diphosphate (R10348, EC 3.5.4.39). Catalysed by GTP cyclohydrolase IV: BK008_03255.
* GTP <=> dGTP. GTP + Formate <=> dGTP + CO2 + H2O (R11633, EC 1.1.98.6). Catalysed by ribonucleoside-triphosphate reductase (formate): BK008_05820.
* Adenylyl sulfate <=> P1,P4-Bis(5'-adenosyl)tetraphosphate. Adenylyl sulfate + ATP <=> Sulfate + P1,P4-Bis(5'-adenosyl)tetraphosphate (R01618, EC 2.7.7.53). Catalysed by ATP adenylyltransferase: BK008_05575, BK008_10700.
* AMP <=> Adenine. AMP + Diphosphate <=> Adenine + 5-Phospho-alpha-D-ribose 1-diphosphate (R00190, EC 2.4.2.7). Catalysed by adenine phosphoribosyltransferase: BK008_04480.
* P1,P4-Bis(5'-adenosyl)tetraphosphate <=> ADP. ADP + ATP <=> Orthophosphate + P1,P4-Bis(5'-adenosyl)tetraphosphate (R00126, EC 2.7.7.53). Catalysed by ATP adenylyltransferase: BK008_05575, BK008_10700.
* ATP <=> 3',5'-Cyclic AMP. ATP <=> 3',5'-Cyclic AMP + Diphosphate (R00089, EC 4.6.1.1). Catalysed by adenylate cyclase, class 2: BK008_07195.
* dADP <=> dAMP. ATP + dAMP <=> ADP + dADP (R01547, EC 2.7.4.3). Catalysed by adenylate kinase: BK008_00245; adenylate kinase: BK008_01965.
* dAMP <=> Deoxyadenosine. dAMP + H2O <=> Deoxyadenosine + Orthophosphate (R02088, EC 3.1.3.5). Catalysed by 5'/3'-nucleotidase: BK008_05275.
* ATP <=> dATP. ATP + Formate <=> dATP + CO2 + H2O (R11634, EC 1.1.98.6). Catalysed by ribonucleoside-triphosphate reductase (formate): BK008_05820.
* 1-(5'-Phosphoribosyl)-5-amino-4-imidazolecarboxamide <=> 5-Amino-4-imidazolecarboxyamide. 1-(5'-Phosphoribosyl)-5-amino-4-imidazolecarboxamide + Diphosphate <=> 5-Amino-4-imidazolecarboxyamide + 5-Phospho-alpha-D-ribose 1-diphosphate (R04378, EC 2.4.2.7). Catalysed by adenine phosphoribosyltransferase: BK008_04480.
* IMP <=> Inosine. ATP + Inosine <=> ADP + IMP (R01131, EC 2.7.1.73). Catalysed by nucleoside kinase: BK008_05935.
* Hypoxanthine <=> Adenine. Adenine + H2O <=> Hypoxanthine + Ammonia (R01244, EC 3.5.4.2). Catalysed by adenine deaminase: BK008_07575.
* 2-Oxobutanoate <=> Propanoyl-CoA. 2 Oxidized ferredoxin + 2-Oxobutanoate + CoA <=> 2 Reduced ferredoxin + Propanoyl-CoA + CO2 + 2 H+ (R01199, EC 1.2.7.1). Catalysed by pyruvate ferredoxin oxidoreductase alpha subunit: porA; pyruvate ferredoxin oxidoreductase beta subunit: BK008_02320; pyruvate ferredoxin oxidoreductase delta subunit: BK008_02310; pyruvate ferredoxin oxidoreductase gamma subunit: BK008_02305.
* (S)-3-Methyl-2-oxopentanoic acid <=> (S)-2-Methylbutanoyl-CoA. (S)-3-Methyl-2-oxopentanoic acid + CoA + 2 Oxidized ferredoxin <=> (S)-2-Methylbutanoyl-CoA + CO2 + 2 Reduced ferredoxin + H+ (R08567, EC 1.2.7.7). Catalysed by 2-oxoisovalerate ferredoxin oxidoreductase alpha subunit: BK008_06275; 2-oxoisovalerate ferredoxin oxidoreductase beta subunit: BK008_06280; 2-oxoisovalerate ferredoxin oxidoreductase delta subunit: BK008_06270.
* D-Fructose 1-phosphate <=> Glycerone phosphate. D-Fructose 1-phosphate <=> Glycerone phosphate + D-Glyceraldehyde (R02568, EC 4.1.2.13). Catalysed by fructose 1,6-bisphosphate aldolase/phosphatase: BK008_01560; fructose-bisphosphate aldolase / 2-amino-3,7-dideoxy-D-threo-hept-6-ulosonate synthase: BK008_10575.
* CMP <=> Cytidine. CMP + H2O <=> Cytidine + Orthophosphate (R00511, EC 3.1.3.5). Catalysed by 5'/3'-nucleotidase: BK008_05275.
* Uracil <=> Cytosine. Cytosine + H2O <=> Uracil + Ammonia (R00974, EC 3.5.4.1). Catalysed by cytosine/creatinine deaminase: BK008_05905, BK008_07805.
* CMP <=> Cytidine. ATP + Cytidine <=> ADP + CMP (R00513, EC 2.7.1.213). Catalysed by nucleoside kinase: BK008_05935.
* CDP <=> CMP. ATP + CMP <=> ADP + CDP (R00512, EC 2.7.4.25). Catalysed by CMP/dCMP kinase: BK008_00230.
* dCTP <=> dUTP. dCTP + H2O <=> dUTP + Ammonia (R02325, EC 3.5.4.13). Catalysed by dCTP deaminase: BK008_01135.
* dUDP <=> dUMP. ATP + dUMP <=> ADP + dUDP (R02098, EC 2.7.4.9). Catalysed by dTMP kinase: BK008_02030, BK008_02040.
* dUTP <=> UTP. UTP + Formate <=> dUTP + CO2 + H2O (R11635, EC 1.1.98.6). Catalysed by ribonucleoside-triphosphate reductase (formate): BK008_05820.
* CTP <=> dCTP. CTP + Formate <=> dCTP + CO2 + H2O (R11636, EC 1.1.98.6). Catalysed by ribonucleoside-triphosphate reductase (formate): BK008_05820.
* L-Serine <=> 5,10-Methylenetetrahydromethanopterin. L-Serine + 5,6,7,8-Tetrahydromethanopterin <=> 5,10-Methylenetetrahydromethanopterin + Glycine + H2O (R09099, EC 2.1.2.1). Catalysed by glycine hydroxymethyltransferase: BK008_04680.
* alpha-D-Ribose 1-phosphate <=> D-Ribose 5-phosphate (R01057, EC 5.4.2.2). Catalysed by phosphomannomutase / phosphoglucomutase: BK008_02135, BK008_06235.
* UMP <=> Uridine. UMP + H2O <=> Uridine + Orthophosphate (R00963, EC 3.1.3.5). Catalysed by 5'/3'-nucleotidase: BK008_05275.
* UMP <=> Uracil. UMP + Diphosphate <=> Uracil + 5-Phospho-alpha-D-ribose 1-diphosphate (R00966, EC 2.4.2.9). Catalysed by uracil phosphoribosyltransferase: BK008_02880.
* Riboflavin <=> FMN. CTP + Riboflavin <=> CDP + FMN (R08574, EC 2.7.1.161). Catalysed by riboflavin kinase, archaea type: BK008_05550.
* Thiamin diphosphate <=> Thiamin monophosphate. Thiamin diphosphate + H2O <=> Thiamin monophosphate + Orthophosphate (R00615, EC 3.6.1.15). Catalysed by nucleoside-triphosphatase: BK008_08055.
* Thiamin diphosphate <=> Thiamin triphosphate. Thiamin diphosphate + ADP <=> Thiamin triphosphate + AMP (R11319, EC 2.7.4.3). Catalysed by adenylate kinase: BK008_00245.
* Inositol 1-phosphate <=> myo-Inositol. Inositol 1-phosphate + H2O <=> myo-Inositol + Orthophosphate (R01185, EC 3.1.3.25). Catalysed by myo-inositol-1(or 4)-monophosphatase: BK008_07600.
* Menaquinone <=> Menaquinol. Menaquinone + H+ + NADH <=> Menaquinol + NAD+ (R02964, EC 1.6.5.2). Catalysed by NAD(P)H dehydrogenase (quinone): BK008_04075; NAD(P)H dehydrogenase (quinone): BK008_04165.
* L-Aspartate 4-semialdehyde <=> L-Homocysteine. Hydrogen sulfide + L-Aspartate 4-semialdehyde + 2 Reduced ferredoxin + 2 H+ <=> L-Homocysteine + H2O + 2 Oxidized ferredoxin (R12505, EC 2.8.1.16). Catalysed by L-aspartate semialdehyde sulfurtransferase: BK008_09335; L-aspartate semialdehyde sulfurtransferase ferredoxin: BK008_01215, BK008_09340.
* meso-2,6-Diaminoheptanedioate <=> UDP-N-acetylmuramoyl-L-alanyl-gamma-D-glutamyl-meso-2,6-diaminopimelate. ATP + UDP-N-acetylmuramoyl-L-alanyl-D-glutamate + meso-2,6-Diaminoheptanedioate <=> ADP + Orthophosphate + UDP-N-acetylmuramoyl-L-alanyl-gamma-D-glutamyl-meso-2,6-diaminopimelate (R02788, EC 6.3.2.13). Catalysed by UDP-N-acetylmuramoyl-L-alanyl-D-glutamate--2,6-diaminopimelate ligase: BK008_08260.
* UDP-N-acetylmuramoyl-L-alanyl-D-glutamyl-6-carboxy-L-lysyl-D-alanyl-D-alanine <=> Undecaprenyl-diphospho-N-acetylmuramoyl-L-alanyl-D-glutamyl-meso-2,6-diaminopimeloyl-D-alanyl-D-alanine. UDP-N-acetylmuramoyl-L-alanyl-D-glutamyl-6-carboxy-L-lysyl-D-alanyl-D-alanine + di-trans,poly-cis-Undecaprenyl phosphate <=> UMP + Undecaprenyl-diphospho-N-acetylmuramoyl-L-alanyl-D-glutamyl-meso-2,6-diaminopimeloyl-D-alanyl-D-alanine (R05630, EC 2.7.8.13). Catalysed by phospho-N-acetylmuramoyl-pentapeptide-transferase: BK008_08265.
* Undecaprenyl-diphospho-N-acetylmuramoyl-L-alanyl-D-glutamyl-meso-2,6-diaminopimeloyl-D-alanyl-D-alanine <=> Undecaprenyl-diphospho-N-acetylmuramoyl-(N-acetylglucosamine)-L-alanyl-D-glutamyl-meso-2,6-diaminopimeloyl-D-alanyl-D-alanine. Undecaprenyl-diphospho-N-acetylmuramoyl-L-alanyl-D-glutamyl-meso-2,6-diaminopimeloyl-D-alanyl-D-alanine + UDP-N-acetyl-alpha-D-glucosamine <=> Undecaprenyl-diphospho-N-acetylmuramoyl-(N-acetylglucosamine)-L-alanyl-D-glutamyl-meso-2,6-diaminopimeloyl-D-alanyl-D-alanine + UDP (R05032, EC 2.4.1.227). Catalysed by UDP-N-acetylglucosamine--N-acetylmuramyl-(pentapeptide) pyrophosphoryl-undecaprenol N-acetylglucosamine transferase: BK008_00580, BK008_07095.
* UDP-glucose <=> alpha,alpha'-Trehalose 6-phosphate. UDP-glucose + alpha-D-Glucose 6-phosphate <=> UDP + alpha,alpha'-Trehalose 6-phosphate (R02737, EC 2.4.1.15). Catalysed by trehalose 6-phosphate synthase: BK008_02140.
* alpha,alpha'-Trehalose 6-phosphate <=> alpha,alpha-Trehalose. alpha,alpha'-Trehalose 6-phosphate + H2O <=> alpha,alpha-Trehalose + Orthophosphate (R02778, EC 3.1.3.12). Catalysed by trehalose 6-phosphate phosphatase: BK008_02125.
* Adenosyl cobyrinate hexaamide <=> Adenosyl cobinamide. Adenosyl cobyrinate hexaamide + (R)-1-Aminopropan-2-ol <=> Adenosyl cobinamide + H2O (R05226, EC 3.5.1.90). Catalysed by adenosylcobinamide hydrolase: BK008_08620.
* (Indol-3-yl)acetamide <=> Indole-3-acetate. (Indol-3-yl)acetamide + H2O <=> Indole-3-acetate + Ammonia (R03096, EC 3.5.1.4). Catalysed by amidase: BK008_09595.
* Phenylacetyl-CoA <=> Phenylacetic acid. Phenylacetyl-CoA + H2O <=> Phenylacetic acid + CoA (R09840, EC 3.1.2.-). Catalysed by acyl-CoA thioesterase: BK008_08950.
* Formylanthranilate <=> Anthranilate. Formylanthranilate + H2O <=> Formate + Anthranilate (R00988, EC 3.5.1.9). Catalysed by arylformamidase: BK008_05245.
* 3-Hydroxyanthranilate <=> Cinnavalininate. 2 3-Hydroxyanthranilate + 4 Oxygen <=> Cinnavalininate + 2 Superoxide + 2 Hydrogen peroxide + 2 H+ (R02670, EC 1.11.1.21, 1.11.1.6). Catalysed by catalase: BK008_02795; catalase-peroxidase: BK008_03515.
* Nicotinate D-ribonucleotide <=> Nicotinate. Nicotinate D-ribonucleotide + Diphosphate + ADP + Orthophosphate <=> Nicotinate + 5-Phospho-alpha-D-ribose 1-diphosphate + ATP + H2O + H+ (R01724, EC 6.3.4.21). Catalysed by nicotinate phosphoribosyltransferase: BK008_04225.
* Nicotinate D-ribonucleotide <=> Deamino-NAD+. Deamino-NAD+ + H2O <=> AMP + Nicotinate D-ribonucleotide (R03004, EC 3.6.1.22). Catalysed by NAD+ diphosphatase: BK008_10850.
* Nicotinate D-ribonucleotide <=> Nicotinate D-ribonucleoside. Nicotinate D-ribonucleotide + H2O <=> Nicotinate D-ribonucleoside + Orthophosphate (R03346, EC 3.1.3.5). Catalysed by 5'/3'-nucleotidase: BK008_05275.
* NAD+ <=> NADP+. ATP + NAD+ <=> ADP + NADP+ (R00104, EC 2.7.1.23). Catalysed by NAD+ kinase: BK008_07605.
* dCDP <=> dCMP. ATP + dCMP <=> ADP + dCDP (R01665, EC 2.7.4.25). Catalysed by CMP/dCMP kinase: BK008_00230.
* 4-Methyl-2-oxopentanoate <=> 3-Methylbutanoyl-CoA. 4-Methyl-2-oxopentanoate + CoA + 2 Oxidized ferredoxin <=> 3-Methylbutanoyl-CoA + CO2 + 2 Reduced ferredoxin + H+ (R08566, EC 1.2.7.7). Catalysed by 2-oxoisovalerate ferredoxin oxidoreductase alpha subunit: BK008_06275; 2-oxoisovalerate ferredoxin oxidoreductase beta subunit: BK008_06280; 2-oxoisovalerate ferredoxin oxidoreductase delta subunit: BK008_06270.
* L-Alanine <=> Pyruvate. L-Alanine + NAD+ + H2O <=> Pyruvate + Ammonia + NADH + H+ (R00396, EC 1.4.1.1). Catalysed by alanine dehydrogenase: BK008_05525.
* Formylmethanofuran <=> Formate. Formylmethanofuran + H2O <=> Formate + Methanofuran (R08060, EC 1.2.7.12). Catalysed by formylmethanofuran dehydrogenase subunit A: BK008_05995; formylmethanofuran dehydrogenase subunit B: BK008_06005; formylmethanofuran dehydrogenase subunit C: BK008_06000; formylmethanofuran dehydrogenase subunit D: BK008_05990; 4Fe-4S ferredoxin: BK008_05725; 4Fe-4S ferredoxin: BK008_05980, BK008_06135; 4Fe-4S ferredoxin: BK008_05985; formylmethanofuran dehydrogenase subunit E: BK008_04865.
* Formate <=> CO2. Formate + Coenzyme F420 <=> CO2 + Reduced coenzyme F420 (R10797, EC 1.17.98.3). Catalysed by formate dehydrogenase (coenzyme F420) beta subunit: BK008_05865, BK008_05875; formate dehydrogenase (coenzyme F420) alpha subunit: BK008_05880.
* Links Coenzyme M + 5-Methyl-H4SPT and 2-(Methylthio)ethanesulfonate + Tetrahydrosarcinapterin. 5-Methyl-H4SPT + Coenzyme M + 2 Sodium cation(side 1) <=> Tetrahydrosarcinapterin + 2-(Methylthio)ethanesulfonate + 2 Sodium cation(side 2) (R12291, EC 7.2.1.4). Catalysed by tetrahydromethanopterin S-methyltransferase subunit A: BK008_00460, BK008_03035; tetrahydromethanopterin S-methyltransferase subunit B: BK008_03040; tetrahydromethanopterin S-methyltransferase subunit C: BK008_03045; tetrahydromethanopterin S-methyltransferase subunit D: BK008_03050; tetrahydromethanopterin S-methyltransferase subunit E: BK008_03055; tetrahydromethanopterin S-methyltransferase subunit F: BK008_03030; tetrahydromethanopterin S-methyltransferase subunit G: BK008_03025; tetrahydromethanopterin S-methyltransferase subunit H: BK008_03020.
* 4-Guanidinobutanamide <=> 4-Guanidinobutanoate. 4-Guanidinobutanamide + H2O <=> 4-Guanidinobutanoate + Ammonia (R03180, EC 3.5.1.4). Catalysed by amidase: BK008_09595.
* Indole <=> L-Tryptophan. L-Serine + Indole <=> L-Tryptophan + H2O (R00674, EC 4.2.1.20). Catalysed by tryptophan synthase alpha chain: BK008_07050; tryptophan synthase beta chain: BK008_07055; tryptophan synthase beta chain: BK008_05435.
* Thymidine <=> dTMP. dTMP + H2O <=> Thymidine + Orthophosphate (R01569, EC 3.1.3.5). Catalysed by 5'/3'-nucleotidase: BK008_05275.
* Biotin <=> Biotinyl-5'-AMP. ATP + Biotin <=> Diphosphate + Biotinyl-5'-AMP (R01074, EC 6.3.4.15). Catalysed by BirA family transcriptional regulator, biotin operon repressor / biotin---[acetyl-CoA-carboxylase] ligase: BK008_00385.
* Biotinyl-5'-AMP <=> Holo-[carboxylase]. Biotinyl-5'-AMP + Apo-[carboxylase] <=> AMP + Holo-[carboxylase] (R05145, EC 6.3.4.15). Catalysed by BirA family transcriptional regulator, biotin operon repressor / biotin---[acetyl-CoA-carboxylase] ligase: BK008_00385.
* HCO3- <=> CO2. HCO3- + H+ <=> CO2 + H2O (R10092, EC 4.2.1.1). Catalysed by carbonic anhydrase: BK008_05860.
* S-Adenosyl-L-homocysteine <=> S-Inosyl-L-homocysteine. S-Adenosyl-L-homocysteine + H2O <=> S-Inosyl-L-homocysteine + Ammonia (R00193, EC 3.5.4.28). Catalysed by 5-methylthioadenosine/S-adenosylhomocysteine deaminase: BK008_05710.
* S-Inosyl-L-homocysteine <=> L-Homocysteine. S-Inosyl-L-homocysteine + H2O <=> Inosine + L-Homocysteine (R12588, EC 3.13.1.9). Catalysed by S-inosyl-L-homocysteine hydrolase: BK008_07160.
* 4a-Hydroxytetrahydrobiopterin <=> Dihydrobiopterin. 4a-Hydroxytetrahydrobiopterin <=> Dihydrobiopterin + H2O (R04734, EC 4.2.1.96). Catalysed by 4a-hydroxytetrahydrobiopterin dehydratase: BK008_01665.
* Reduced FMN <=> Prenylated FMNH2. Dimethylallyl phosphate + Reduced FMN <=> Prenylated FMNH2 + Orthophosphate (R11225, EC 2.5.1.129). Catalysed by flavin prenyltransferase: BK008_11725.
* 5,6,7,8-Tetrahydromethanopterin + Formaldehyde <=> 5,10-Methylenetetrahydromethanopterin. 5,6,7,8-Tetrahydromethanopterin + Formaldehyde <=> 5,10-Methylenetetrahydromethanopterin + H2O (R08058, EC 4.2.1.147). Catalysed by bifunctional enzyme Fae/Hps: BK008_05430.
* Methylamine <=> N-Methyl-L-glutamate. Methylamine + L-Glutamate <=> Ammonia + N-Methyl-L-glutamate (R01586, EC 2.1.1.21). Catalysed by methylamine---glutamate N-methyltransferase subunit A: BK008_01605; methylamine---glutamate N-methyltransferase subunit B: BK008_01610, BK008_03225; methylamine---glutamate N-methyltransferase subunit C: BK008_01620, BK008_09700.
* Molybdoenzyme molybdenum cofactor <=> Guanylyl molybdenum cofactor. Molybdoenzyme molybdenum cofactor + GTP <=> Guanylyl molybdenum cofactor + Diphosphate (R11581, EC 2.7.7.77). Catalysed by molybdenum cofactor guanylyltransferase: BK008_11705.
* Propanoate <=> Propanoyl-CoA. ATP + Propanoate + CoA <=> ADP + Orthophosphate + Propanoyl-CoA (R00920, EC 6.2.1.13). Catalysed by acetate---CoA ligase (ADP-forming): BK008_00485.
* Propanoate <=> Propanoyl-CoA. ATP + Propanoate + CoA <=> AMP + Diphosphate + Propanoyl-CoA (R00925, EC 6.2.1.1). Catalysed by acetyl-CoA synthetase: BK008_01890, BK008_05220, BK008_06265, BK008_10650.
* myo-Inositol 4-phosphate <=> myo-Inositol. myo-Inositol 4-phosphate + H2O <=> myo-Inositol + Orthophosphate (R01186, EC 3.1.3.25). Catalysed by myo-inositol-1(or 4)-monophosphatase: BK008_07600.
* 5-Hydroxy-N-formylkynurenine <=> 5-Hydroxykynurenine. 5-Hydroxy-N-formylkynurenine + H2O <=> 5-Hydroxykynurenine + Formate (R04911, EC 3.5.1.9). Catalysed by arylformamidase: BK008_05245.
* Creatinine <=> N-Methylhydantoin. Creatinine + H2O <=> N-Methylhydantoin + Ammonia (R02922, EC 3.5.4.21). Catalysed by cytosine/creatinine deaminase: BK008_05905, BK008_07805.
* Taurocholate <=> Cholic acid. Taurocholate + H2O <=> Cholic acid + Taurine (R02797, EC 3.5.1.24). Catalysed by choloylglycine hydrolase: BK008_09455.
* Glycocholate <=> Cholic acid. Glycocholate + H2O <=> Cholic acid + Glycine (R05835, EC 3.5.1.24). Catalysed by choloylglycine hydrolase: BK008_09455.
* D-Glucose 6-phosphate <=> 1D-myo-Inositol 3-phosphate (R07324, EC 5.5.1.4). Catalysed by myo-inositol-1-phosphate synthase: BK008_02820.
* L-Fuculose 1-phosphate <=> Glycerone phosphate. L-Fuculose 1-phosphate <=> Glycerone phosphate + (S)-Lactaldehyde (R02262, EC 4.1.2.17). Catalysed by L-fuculose-phosphate aldolase: BK008_05140.
* L-Asparagine <=> L-Aspartate. ATP + L-Aspartate + L-Glutamine + H2O <=> AMP + Diphosphate + L-Asparagine + L-Glutamate (R00578, EC 6.3.5.4). Catalysed by asparagine synthase (glutamine-hydrolysing): BK008_10110.
* ITP <=> IDP. ITP + H2O <=> IDP + Orthophosphate (R00719, EC 3.6.1.73). Catalysed by inosine/xanthosine triphosphatase: yjjX (BK008_00730).
* ITP <=> IMP. ITP + H2O <=> IMP + Diphosphate (R00720, EC 3.6.1.66). Catalysed by XTP/dITP diphosphohydrolase: BK008_05215.
* ITP <=> IDP. ATP + IDP <=> ADP + ITP (R00722, EC 2.7.4.6). Catalysed by nucleoside-diphosphate kinase: BK008_01435.
* 2-Oxosuccinamate <=> Oxaloacetate. 2-Oxosuccinamate + H2O <=> Oxaloacetate + Ammonia (R00348, EC 3.5.1.3). Catalysed by omega-amidase: BK008_10815.
* 5-Methylcytosine <=> Thymine. 5-Methylcytosine + H2O <=> Thymine + Ammonia (R01411, EC 3.5.4.1). Catalysed by cytosine/creatinine deaminase: BK008_05905, BK008_07805.
* Deoxycytidine <=> dCMP. dCMP + H2O <=> Deoxycytidine + Orthophosphate (R01664, EC 3.1.3.5). Catalysed by 5'/3'-nucleotidase: BK008_05275.
* (R)-S-Lactoylglutathione <=> (R)-Lactate. (R)-S-Lactoylglutathione + H2O <=> Glutathione + (R)-Lactate (R01736, EC 3.1.2.6). Catalysed by hydroxyacylglutathione hydrolase: BK008_02720, BK008_03825, BK008_04015.
* O-Acetyl-L-homoserine <=> L-Homoserine. Acetyl-CoA + L-Homoserine <=> CoA + O-Acetyl-L-homoserine (R01776, EC 2.3.1.31). Catalysed by homoserine O-acetyltransferase/O-succinyltransferase: BK008_04820.
* (S)-Lactaldehyde <=> (S)-Lactate. (S)-Lactaldehyde + NAD+ + H2O <=> (S)-Lactate + NADH + H+ (R01446, EC 1.2.1.22). Catalysed by lactaldehyde dehydrogenase: BK008_02540.
* Nicotinamide-beta-riboside <=> Nicotinamide D-ribonucleotide. Nicotinamide D-ribonucleotide + H2O <=> Nicotinamide-beta-riboside + Orthophosphate (R02323, EC 3.1.3.5). Catalysed by 5'/3'-nucleotidase: BK008_05275.
* Nicotinamide D-ribonucleotide <=> NAD+. NAD+ + H2O <=> AMP + Nicotinamide D-ribonucleotide (R00103, EC 3.6.1.22). Catalysed by NAD+ diphosphatase: BK008_10850.
* Nicotinamide D-ribonucleotide <=> NAD+. ATP + Nicotinamide D-ribonucleotide <=> Diphosphate + NAD+ (R00137, EC 2.7.7.1). Catalysed by nicotinamide-nucleotide adenylyltransferase: BK008_11740.
* Deoxyuridine <=> dUMP. dUMP + H2O <=> Deoxyuridine + Orthophosphate (R02102, EC 3.1.3.5). Catalysed by 5'/3'-nucleotidase: BK008_05275.
* (R)-S-Lactoylglutathione <=> Methylglyoxal. (R)-S-Lactoylglutathione <=> Glutathione + Methylglyoxal (R02530, EC 4.4.1.5). Catalysed by lactoylglutathione lyase: BK008_00430.
* 2-Deoxy-D-ribose 5-phosphate <=> D-Glyceraldehyde 3-phosphate. 2-Deoxy-D-ribose 5-phosphate <=> D-Glyceraldehyde 3-phosphate + Acetaldehyde (R01066, EC 4.1.2.4). Catalysed by deoxyribose-phosphate aldolase: BK008_09140.
* UDP-N-acetylmuramoyl-L-alanine <=> UDP-N-acetylmuramoyl-L-alanyl-D-glutamate. ATP + UDP-N-acetylmuramoyl-L-alanine + D-Glutamate <=> ADP + Orthophosphate + UDP-N-acetylmuramoyl-L-alanyl-D-glutamate (R02783, EC 6.3.2.9). Catalysed by UDP-N-acetylmuramoylalanine--D-glutamate ligase: BK008_07995.
* UDPMurNAc(oyl-L-Ala-D-gamma-Glu-L-Lys-D-Ala-D-Ala) <=> MurAc(oyl-L-Ala-D-gamma-Glu-L-Lys-D-Ala-D-Ala)-diphospho-undecaprenol. UDPMurNAc(oyl-L-Ala-D-gamma-Glu-L-Lys-D-Ala-D-Ala) + di-trans,poly-cis-Undecaprenyl phosphate <=> UMP + MurAc(oyl-L-Ala-D-gamma-Glu-L-Lys-D-Ala-D-Ala)-diphospho-undecaprenol (R05629, EC 2.7.8.13). Catalysed by phospho-N-acetylmuramoyl-pentapeptide-transferase: BK008_08265.
* MurAc(oyl-L-Ala-D-gamma-Glu-L-Lys-D-Ala-D-Ala)-diphospho-undecaprenol <=> Undecaprenyl-diphospho-N-acetylmuramoyl-(N-acetylglucosamine)-L-alanyl-gamma-D-glutamyl-L-lysyl-D-alanyl-D-alanine. MurAc(oyl-L-Ala-D-gamma-Glu-L-Lys-D-Ala-D-Ala)-diphospho-undecaprenol + UDP-N-acetyl-alpha-D-glucosamine <=> Undecaprenyl-diphospho-N-acetylmuramoyl-(N-acetylglucosamine)-L-alanyl-gamma-D-glutamyl-L-lysyl-D-alanyl-D-alanine + UDP (R05662, EC 2.4.1.227). Catalysed by UDP-N-acetylglucosamine--N-acetylmuramyl-(pentapeptide) pyrophosphoryl-undecaprenol N-acetylglucosamine transferase: BK008_00580, BK008_07095.
* XTP <=> Xanthosine 5'-phosphate. XTP + H2O <=> Xanthosine 5'-phosphate + Diphosphate (R02720, EC 3.6.1.66). Catalysed by XTP/dITP diphosphohydrolase: BK008_05215.
* Reduced coenzyme F420 <=> Coenzyme F420. Coenzyme F420 + Hydrogen <=> Reduced coenzyme F420 (R03025, EC 1.12.98.1). Catalysed by coenzyme F420 hydrogenase subunit alpha: BK008_04380; coenzyme F420 hydrogenase subunit beta: BK008_01615, BK008_04365; coenzyme F420 hydrogenase subunit delta: BK008_04375; coenzyme F420 hydrogenase subunit gamma: BK008_04370.
* UDP-N-acetylmuramoyl-L-alanine <=> UDP-N-acetylmuramate. ATP + UDP-N-acetylmuramate + L-Alanine <=> ADP + Orthophosphate + UDP-N-acetylmuramoyl-L-alanine (R03193, EC 6.3.2.8). Catalysed by UDP-N-acetylmuramate--alanine ligase: BK008_08255.
* 2-Carboxy-2,5-dihydro-5-oxofuran-2-acetate <=> 2-Oxo-2,3-dihydrofuran-5-acetate. 2-Carboxy-2,5-dihydro-5-oxofuran-2-acetate <=> 2-Oxo-2,3-dihydrofuran-5-acetate + CO2 (R03470, EC 4.1.1.44). Catalysed by 4-carboxymuconolactone decarboxylase: BK008_03735, BK008_08835.
* 3'-AMP <=> Adenosine. 3'-AMP + H2O <=> Adenosine + Orthophosphate (R01562, EC 3.1.3.6). Catalysed by 5'/3'-nucleotidase: BK008_05275.
* 3'-UMP <=> Uridine. 3'-UMP + H2O <=> Uridine + Orthophosphate (R01877, EC 3.1.3.6). Catalysed by 5'/3'-nucleotidase: BK008_05275.
* Carbamate <=> Carbamoyl phosphate. ATP + Carbamate <=> ADP + Carbamoyl phosphate (R01395, EC 6.3.5.5). Catalysed by carbamoyl-phosphate synthase large subunit: BK008_08180; carbamoyl-phosphate synthase small subunit: BK008_08185.
* Selenophosphoric acid <=> L-Selenocysteinyl-tRNA(Sec). L-Seryl-tRNA(Sec) + Selenophosphoric acid <=> L-Selenocysteinyl-tRNA(Sec) + Orthophosphate (R08219, EC 2.9.1.1). Catalysed by L-seryl-tRNA(Ser) seleniumtransferase: BK008_00400.
* Phylloquinone <=> Phylloquinol. Phylloquinone + NADH + H+ <=> Phylloquinol + NAD+ (R03816, EC 1.6.5.2). Catalysed by NAD(P)H dehydrogenase (quinone): BK008_04075; NAD(P)H dehydrogenase (quinone): BK008_04165.
* Glutaminyl-tRNA <=> L-Glutamyl-tRNA(Gln). Glutaminyl-tRNA + L-Glutamate + Orthophosphate + ADP <=> L-Glutamyl-tRNA(Gln) + L-Glutamine + ATP + H2O (R03905, EC 6.3.5.7). Catalysed by glutamyl-tRNA(Gln) amidotransferase subunit E: BK008_06320.
* 3'-CMP <=> Cytidine. 3'-CMP + H2O <=> Cytidine + Orthophosphate (R02370, EC 3.1.3.6). Catalysed by 5'/3'-nucleotidase: BK008_05275.
* Selenohomocysteine <=> L-Selenomethionine. Selenohomocysteine + 5-Methyltetrahydropteroyltri-L-glutamate <=> L-Selenomethionine + Tetrahydropteroyltri-L-glutamate (R09365, EC 2.1.1.14). Catalysed by 5-methyltetrahydropteroyltriglutamate--homocysteine methyltransferase: BK008_08400.
* L-Selenomethionine <=> Selenomethionyl-tRNA(Met). ATP + L-Selenomethionine + tRNA(Met) <=> AMP + Diphosphate + Selenomethionyl-tRNA(Met) (R04773, EC 6.1.1.10). Catalysed by methionyl-tRNA synthetase: BK008_10535.
* Guanosine 3'-phosphate <=> Guanosine. Guanosine 3'-phosphate + H2O <=> Guanosine + Orthophosphate (R02148, EC 3.1.3.6). Catalysed by 5'/3'-nucleotidase: BK008_05275.
* Cobalt-precorrin 3 <=> Cobalt-precorrin 4. Cobalt-precorrin 3 + S-Adenosyl-L-methionine <=> Cobalt-precorrin 4 + S-Adenosyl-L-homocysteine (R05809, EC 2.1.1.131). Catalysed by precorrin-3B C17-methyltransferase / cobalt-factor III methyltransferase: BK008_05120.
* Propan-2-ol <=> Acetone. Acetone + NADPH + H+ <=> Propan-2-ol + NADP+ (R01550, EC 1.1.1.80). Catalysed by isopropanol dehydrogenase (NADP+): BK008_07235.
* (S)-2-Aminobutanoate <=> 2-Oxobutanoate. (S)-2-Aminobutanoate + 2-Oxoglutarate <=> 2-Oxobutanoate + L-Glutamate (R10991, EC 2.6.1.42). Catalysed by branched-chain amino acid aminotransferase: BK008_05255.

## Other genes on the map
* BK008_02750: methyl coenzyme M reductase system, component A2 [K00400]
* BK008_06420: methyl coenzyme M reductase system, component A2 [K00400]
* BK008_11745: ABC transporter ATP-binding protein [K00400]
* BK008_02615: V-type ATP synthase subunit H [K02107]
* BK008_02630: V-type ATP synthase subunit E [K02121]
* BK008_02640: V-type ATP synthase subunit F [K02122]
* BK008_02620: V-type ATP synthase subunit I [K02123]
* BK008_02625: V-type ATP synthase subunit K [K02124]
* BK008_03070: methyl-coenzyme M reductase I operon protein [K03421]
* BK008_03075: methyl-coenzyme M reductase operon protein [K03422]
* BK008_03960: methyl-coenzyme M reductase operon protein [K03422]
* BK008_01570: PBS lyase [K05384]
* BK008_07580: TIGR00300 family protein [K28013; EC 4.3.1.12]

## Modules complete in this genome
* Lysine biosynthesis, DAP aminotransferase pathway, aspartate => lysine (M00527)
* Valine/isoleucine biosynthesis, pyruvate => valine / 2-oxobutanoate => isoleucine (M00019)
* Tryptophan biosynthesis, chorismate => tryptophan (M00023)
* Coenzyme M biosynthesis (M00358)
* Methanogenesis, acetate => methane (M00357)
* C10-C20 isoprenoid biosynthesis, bacteria (M00364)
* C10-C20 isoprenoid biosynthesis, archaea (M00365)
* Ornithine biosynthesis, glutamate => ornithine (M00028)
* Adenine ribonucleotide biosynthesis, IMP => ADP,ATP (M00049)
* Pyrimidine ribonucleotide biosynthesis, UMP => UDP/UTP,CDP/CTP (M00052)
* Ectoine biosynthesis, aspartate => ectoine (M00033)
* beta-Oxidation, acyl-CoA synthesis (M00086)
* PRPP biosynthesis, ribose-5P => PRPP (M00005)
* F420 biosynthesis, archaea (M00378)
* Isoleucine biosynthesis, pyruvate => 2-oxobutanoate (M00535)
* Acetyl-CoA pathway, CO2 => acetyl-CoA (M00422)
* 2-Oxocarboxylic acid chain extension, 2-oxoglutarate => 2-oxoadipate => 2-oxopimelate => 2-oxosuberate (M00608)
* Methanogenesis, CO2 => methane (M00567)
* V/A-type ATPase, prokaryotes (M00159)
* Pentose phosphate pathway, archaea, fructose-6P => ribose-5P (M00580)
* Leucine biosynthesis, 2-oxoisovalerate => 2-oxoisocaproate (M00432)
* Pyruvate oxidation, pyruvate => acetyl-CoA (M00307)
* Nitrogen fixation, nitrogen => ammonia (M00175)
* C5 isoprenoid biosynthesis, mevalonate pathway, archaea (M00849)
* Arginine biosynthesis, ornithine => arginine (M00844)
* dTDP-L-Rha biosynthesis, Glc-1P => dTDP-L-Rha (M00793)
* UDP-GlcNAc biosynthesis, prokaryotes, Fru-6P => UDP-GlcNAc (M00909)
* Pyridoxal phosphate biosynthesis, R5P + glyceraldehyde-3P + glutamine => pyridoxal-P (M00916)
* Thiamine biosynthesis, archaea, AIR (+ NAD+) => TMP/TPP (M00896)
* Cobalamin biosynthesis, anaerobic, uroporphyrinogen III => sirohydrochlorin => cobyrinate a,c-diamide (M00924)

## Related pathways
* Glycolysis / Gluconeogenesis; Citrate cycle (TCA cycle); Pentose phosphate pathway; Pentose and glucuronate interconversions; Fructose and mannose metabolism; Galactose metabolism; Fatty acid biosynthesis; Fatty acid degradation; Secondary bile acid biosynthesis; Ubiquinone and other terpenoid-quinone biosynthesis; Oxidative phosphorylation; Arginine biosynthesis; Purine metabolism; Pyrimidine metabolism; Alanine, aspartate and glutamate metabolism; Glycine, serine and threonine metabolism; Monobactam biosynthesis; Cysteine and methionine metabolism; Valine, leucine and isoleucine degradation; Valine, leucine and isoleucine biosynthesis; Lysine biosynthesis; Lysine degradation; Arginine and proline metabolism; Histidine metabolism; Tyrosine metabolism; Phenylalanine metabolism; Benzoate degradation; Tryptophan metabolism; Phenylalanine, tyrosine and tryptophan biosynthesis; Novobiocin biosynthesis; beta-Alanine metabolism; Selenocompound metabolism; D-Amino acid metabolism; Starch and sucrose metabolism; Amino sugar and nucleotide sugar metabolism; Streptomycin biosynthesis; Polyketide sugar unit biosynthesis; Acarbose and validamycin biosynthesis; O-Antigen repeat unit biosynthesis; Exopolysaccharide biosynthesis; Teichoic acid biosynthesis; Inositol phosphate metabolism; Glycerophospholipid metabolism; Pyruvate metabolism; Aminobenzoate degradation; Glyoxylate and dicarboxylate metabolism; Nitrotoluene degradation; Propanoate metabolism; Styrene degradation; Butanoate metabolism; C5-Branched dibasic acid metabolism; One carbon pool by folate; Methane metabolism; Carbon fixation by Calvin cycle; Other carbon fixation pathways; Thiamine metabolism; Riboflavin metabolism; Vitamin B6 metabolism; Nicotinate and nicotinamide metabolism; Pantothenate and CoA biosynthesis; Biotin metabolism; Lipoic acid metabolism; Folate biosynthesis; Porphyrin metabolism; Terpenoid backbone biosynthesis; Nitrogen metabolism; Sulfur metabolism; Biosynthesis of various plant secondary metabolites
